# Cardiolipin Biosynthesis CL(16:0/18:1(9Z)/16:1(9Z)/20:2(11Z,14Z)) (SMP0206197)

Organism: Homo sapiens
Category: Metabolite Pathway / Metabolic

## Description
Cardiolipin (CL) is an important component of the inner mitochondrial membrane where it constitutes about 20% of the total lipid composition. It is essential for the optimal function of numerous enzymes that are involved in mitochondrial energy metabolism (Wikipedia). Cardiolipin biosynthesis occurs mainly in the mitochondria, but there also exists an alternative synthesis route for CDP-diacylglycerol that takes place in the endoplasmic reticulum. This second route may supplement this pathway. All membrane-localized enzymes are coloured dark green in the image. First, dihydroxyacetone phosphate (or glycerone phosphate) from glycolysis is used by the cytosolic enzyme glycerol-3-phosphate dehydrogenase [NAD(+)] to synthesize sn-glycerol 3-phosphate. Second, the mitochondrial outer membrane enzyme glycerol-3-phosphate acyltransferase esterifies an acyl-group to the sn-1 position of sn-glycerol 3-phosphate to form 1-acyl-sn-glycerol 3-phosphate (lysophosphatidic acid or LPA). Third, the enzyme 1-acyl-sn-glycerol-3-phosphate acyltransferase converts LPA into phosphatidic acid (PA or 1,2-diacyl-sn-glycerol 3-phosphate) by esterifying an acyl-group to the sn-2 position of the glycerol backbone. PA is then transferred to the inner mitochondrial membrane to continue cardiolipin synthesis. Fourth, magnesium-dependent phosphatidate cytidylyltransferase catalyzes the conversion of PA into CDP-diacylglycerol. Fifth, CDP-diacylglycerol--glycerol-3-phosphate 3-phosphatidyltransferase synthesizes phosphatidylglycerophosphate (PGP). Sixth, phosphatidylglycerophosphatase and protein-tyrosine phosphatase dephosphorylates PGP to form phosphatidylglycerol (PG). Last, cardiolipin synthase catalyzes the synthesis of cardiolipin by transferring a phosphatidyl group from a second CDP-diacylglycerol to PG. It requires a divalent metal cation cofactor.

## Proteins
Glycerol-3-phosphate dehydrogenase [NAD(+)], cytoplasmic (GPD1, P21695); 1-Acyl-sn-glycerol-3-phosphate acyltransferase epsilon (AGPAT5, Q9NUQ2); Phosphatidate cytidylyltransferase 2 (CDS2, O95674); CDP-diacylglycerol--glycerol-3-phosphate 3-phosphatidyltransferase, mitochondrial (PGS1, Q32NB8); Phosphatidylglycerophosphatase and protein-tyrosine phosphatase 1 (PTPMT1, Q8WUK0); Cardiolipin synthase (CRLS1, Q9UJA2); Glycerol-3-phosphate acyltransferase

## Genes in the diagram
GPAM

## Metabolites
CDP-DG(16:0/18:1(9Z)); Coenzyme A; Cytidine monophosphate; Cytidine triphosphate; Dihydroxyacetone phosphate; Glycerol 3-phosphate; Hydrogen Ion; LysoPA(16:0/0:0); NAD; NADH; Oleoyl-CoA; PA(16:0/18:1(9Z)); PG(16:0/16:0); PGP(16:0/18:1(9Z)); Phosphate; Pyrophosphate; Water

## Reactions among these elements
1. Dihydroxyacetone phosphate + NADH => Glycerol 3-phosphate + NAD; enzyme: Glycerol-3-phosphate dehydrogenase [NAD(+)], cytoplasmic (GPD1)
2. LysoPA(16:0/0:0) + Oleoyl-CoA => PA(16:0/18:1(9Z)) + Coenzyme A; enzyme: 1-Acyl-sn-glycerol-3-phosphate acyltransferase epsilon (AGPAT5)
3. Cytidine triphosphate + PA(16:0/18:1(9Z)) => Pyrophosphate + CDP-DG(16:0/18:1(9Z)); enzyme: Phosphatidate cytidylyltransferase 2 (CDS2)
4. CDP-DG(16:0/18:1(9Z)) + Glycerol 3-phosphate => PGP(16:0/18:1(9Z)) + Cytidine monophosphate; enzyme: CDP-diacylglycerol--glycerol-3-phosphate 3-phosphatidyltransferase, mitochondrial (PGS1)

## References
PMID 16678169, PMID 21173190, PMID 22409430, PMID 18238778, PMID 24549054, PMID 7772607, PMID 14702039, PMID 17974005